One subsystem of blankName (saracardoso/Metabolic_Models), a genome-scale metabolic model of Homo sapiens: 53 reactions and 40 genes.

- H+ + phenylalanine -> CO2 + phenethylamine in the cytosol. MAR04681 (EC 4.1.1.28), encoded by DDC. Closed in the default model.
- H2O + O2 + phenethylamine -> H+ + H2O2 + NH3 + phenylacetaldehyde in the cytosol. MAR04682 (EC 1.4.3.4, 1.4.3.21), encoded by AOC1 or MAOB or AOC3 or AOC2 or MAOA. Closed in the default model.
- H2O + NAD+ + phenylacetaldehyde -> 2 H+ + NADH + phenylacetate in the cytosol. MAR04683 (EC 1.2.1.5, 1.2.1.39), encoded by ALDH3B1 or ALDH3A1 or ALDH3B2 or ALDH1A3. PMID 15230339. Closed in the default model.
- 2 H+ + NADPH + phenylacetate -> H2O + NADP+ + phenylacetaldehyde in the cytosol. MAR04686 (EC 1.2.1.5), encoded by ALDH3B1 or ALDH3A1 or ALDH3B2 or ALDH1A3. PMID 17379813, 18621017. Closed in the default model.
- H+ + NADPH + O2 + phenethylamine -> H2O + NADP+ + tyramine in the cytosol. Formation of Tyraminium, no gene assigned. PMID 23683503. Closed in the default model.
- PAPS + tyramine -> H+ + PAP + tyramine-O-sulfate in the cytosol. MAR08535 (EC 2.8.2.1), encoded by SULT1A1 or SULT1A2 or SULT1A4 or SULT1A3. Closed in the default model.
- H+ + NADPH + O2 + tyramine -> dopamine + H2O + NADP+ in the cytosol. Formation of Dopamine, no gene assigned. PMID 23683503. Closed in the default model.
- dopamine + PAPS -> dopamine-3-O-sulfate + H+ + PAP in the cytosol. MAR07689 (EC 2.8.2.1), encoded by SULT1A1 or SULT1A2 or SULT1A4 or SULT1A3.
- dopamine + PAPS -> H+ + PAP + Dopamine 4-O-Sulphate in the cytosol. Dopamine 4-O-Sulfotransferase (EC 2.8.2.1), encoded by SULT1A1 or SULT1A3. PMID 23683503.
- dopamine + UDP-glucuronate -> H+ + UDP + Dopamine-4-O-Glucuronide in the cytosol. Dopamine 4-O-Glucuronidation (EC 2.4.1.17), encoded by (CHPF and CHSY1) or CSGALNACT1 or CSGALNACT2 or CHSY3. PMID 19116261. Closed in the default model.
- dopamine + UDP-glucuronate -> H+ + UDP + Dopamine-3-O-Glucuronide in the cytosol. Dopamine 3-O-Glucuronidation (EC 2.4.1.17), encoded by (CHPF and CHSY1) or CSGALNACT1 or CSGALNACT2 or CHSY3. PMID 23683503. Closed in the default model.
- 2 dopamine + O2 -> 2 dopamine-O-quinone + 2 H2O in the cytosol. Tyrosinase: Dopamine Oxidation (EC 1.14.18.1), encoded by TYR. PMID 10563835.
- cysteine + dopamine-O-quinone -> 5-S-Cysteinyldopamine in the cytosol. Dopamine-O-Quinone Cysteine Addition, no gene assigned. PMID 9952424. Closed in the default model.
- homogentisate + NADPH + O2 -> CO2 + gentisate aldehyde + H2O + NADP+ in the cytosol. MAR04702 (EC 4.1.1.-), no gene assigned.
- gentisate aldehyde + H2O + NAD+ -> 2,5-dihydroxybenzoate + 2 H+ + NADH in the cytosol. MAR04703 (EC 1.2.1.29), encoded by AOX1. PMID 11569919, 16143537. Closed in the default model.
- gentisate aldehyde + H2O + O2 -> 2,5-dihydroxybenzoate + H+ + H2O2 in the cytosol. MAR04704 (EC 1.2.3.1), encoded by AOX1. PMID 11569919, 16143537.
- H+ + NADPH + O2 -> H2O2 + NADP+ in the cytosol. MAR07701 (EC 1.11.1.-, 1.6.3.1), encoded by DUOX1 or DUOX2. Closed in the default model.
- noradrenaline + PAPS -> H+ + norepinephrine sulfate + PAP in the cytosol. MAR08094, encoded by SULT1A3.
- H2O + methylamine + O2 -> formaldehyde + H+ + H2O2 + NH3 in the cytosol. MAR08529 (EC 1.4.3.6, 1.4.3.21, 1.4.3.22), encoded by AOC1 or AOC3 or AOC2. Closed in the default model.
- formaldehyde + GSH <-> hydroxymethylglutathione in the cytosol. MAR03935 (EC 4.4.1.22), encoded by HMGCL.
- formaldehyde + GSH + NAD+ <-> formylglutathione + H+ + NADH in the cytosol. MAR08530 (EC 1.1.1.1), encoded by ADHFE1 or ADH6 or ADH1A or ADH7 or ADH1B or ADH5 or ADH4 or ADH1C.
- PAPS + triiodothyronine -> 3,5,3-triiodothyronine-4-sulfate + H+ + PAP in the cytosol. MAR08534 (EC 2.8.2.1), encoded by SULT1A1 or SULT1A2 or SULT1A4 or SULT1A3. Closed in the default model.
- O2 + tetrahydrobiopterin + tyrosine -> 4alpha-hydroxytetrahydrobiopterin + L-dopa in the cytosol. MAR08537 (EC 1.14.16.2), encoded by TH.
- 2 L-dopa + O2 -> 2 H2O + 2 L-dopaquinone in the cytosol. MAR08542 (EC 1.14.18.1), encoded by TYR.
- O2 + 2 tyrosine -> 2 L-dopa in the cytosol. MAR08541 (EC 1.14.18.1), encoded by TYR. Closed in the default model.
- H2O + methylamine + O2 -> formaldehyde + H2O2 + NH4+ in the cytosol. Methylamine Oxidase (EC 1.4.3.6), encoded by AOC1 or AOC3 or AOC2. PMID 11136547, 14715500, 9131641. Closed in the default model.
- acetyl-CoA + tyrosine -> CoA + H+ + N-Acetyl-Tyrosine in the mitochondria. Acetylation of Tyrosine (EC 2.3.1.1), no gene assigned. PMID 7705801, 2507878, 11005799. Closed in the default model.
- fumarylacetoacetate + H+ + NADH -> NAD+ + Succinyl-Acetoacetate in the cytosol. Alternative Route for Formation of Succinylacetone, from Fumarylacetoacetate, no gene assigned. PMID 270706, 8790725, 12052898, 16448836, 7246125, 8776026. Closed in the default model.
- H+ + Succinyl-Acetoacetate -> CO2 + Succinylacetone in the cytosol. Alternative Route for Formation of Succinylacetone, from Succinyl-Acetoacetate, no gene assigned. PMID 270706, 8790725, 12052898, 16448836, 7246125, 8776026.
- 4-maleylacetoacetate + H+ + NADH -> NAD+ + Succinyl-Acetoacetate in the cytosol. Alternative Route for Formation of Succinylacetone, from Maleylacetoacetate, no gene assigned. PMID 270706, 8790725, 12052898, 16448836, 7246125, 8776026.
- 3-O-methyldopa + AKG -> glutamate + Vanilpyruvic Acid in the cytosol. Formation of Vanilpyruvic Acid from Vanilalanine (EC 2.6.1.2), encoded by GPT2 or GPT. Closed in the default model.
- H+ + NADH + Vanilpyruvic Acid -> NAD+ + Vanil-Lactate in the cytosol. Formation of Vanil-Lactate, no gene assigned. Closed in the default model.
- acetyl-CoA + 3-O-methyldopa -> CoA + H+ + N-Acetylvanilalanine in the mitochondria. Acetylation of 3-Methoxy-Tyrosine, no gene assigned. Closed in the default model.
- 3,4-dihydroxyphenylacetaldehyde + H+ + NADPH -> NADP+ + 3,4-Dihydroxyphenylethanol in the cytosol. 3, 4-Dihydroxyphenylethanol:NADP+ Reductase (EC 1.1.1.2), encoded by AKR1A1. PMID 10797558.
- H2O + 5-S-glutathionyl-L-dopa -> glutamate + 5-S-Cysteinylglycine Dopa in the extracellular. Gamma-Glutamyltransferase (EC 2.3.2.2), encoded by GGT5. PMID 9195564. Closed in the default model.
- H2O + 5-S-Cysteinylglycine Dopa -> glycine + 5-S-cysteinyldopa in the extracellular. Cysteinylglycine Dipeptidase, no gene assigned. PMID 9195564. Closed in the default model.
- H2O + NAD+ + phenylacetaldehyde -> 2 H+ + NADH + phenylacetate in the mitochondria. MAR04685 (EC 1.2.1.5, 1.2.1.39), encoded by ALDH3B1 or ALDH3A1 or ALDH3B2 or ALDH1A3. PMID 15230339. Closed in the default model.
- 2 H+ + NADPH + phenylacetate -> H2O + NADP+ + phenylacetaldehyde in the mitochondria. MAR04687 (EC 1.2.1.5), encoded by ALDH3B1 or ALDH3A1 or ALDH3B2 or ALDH1A3. PMID 17379813, 18621017. Closed in the default model.
- 2 H+ + H2O2 + 2 iodide -> 2 H2O + iodine in the cytosol. MAR06988 (EC 1.11.1.8), encoded by TPO.
- 3-iodo-L-tyrosine + iodine -> 3,5-diiodo-L-tyrosine + H+ + iodide in the cytosol. MAR08543 (EC 1.11.1.8), encoded by TPO.
- iodine + tyrosine -> 3-iodo-L-tyrosine + H+ + iodide in the cytosol. MAR08544 (EC 1.11.1.8), encoded by TPO.
- 2 2-carboxy-2,3-dihydro-5,6-dihydroxyindole + O2 -> 2 H2O + 2 L-dopachrome in the cytosol. MAR08533 (EC 1.14.18.1), encoded by TYR. Closed in the default model.
- H+ + L-dopachrome -> CO2 + 5,6-dihydroxyindole in the cytosol. MAR09733, no gene assigned. Closed in the default model.
- O2 + 2 5,6-dihydroxyindole -> 2 H2O + 2 indole-5,6-quinone in the cytosol. MAR09734 (EC 1.14.18.1), encoded by TYR. Closed in the default model.
- 5,6-dihydroxyindole-2-carboxylate + O2 + indole-5,6-quinone -> H2O + eumelanin in the cytosol. MAR08540, no gene assigned. Closed in the default model.
- H+ + L-dopachrome + NADH -> 2-carboxy-2,3-dihydro-5,6-dihydroxyindole + NAD+ in the cytosol. RE3198C, no gene assigned. PMID 11744399. Closed in the default model.
- H+ + L-dopachrome -> CO2 + dopaminochrome in the cytosol. L-Dopachrome Decarboxylation, no gene assigned. PMID 23683503. Closed in the default model.
- 2,3-Dihydro-1H-Indole-5,6-Dione <-> dopaminochrome in the cytosol. 2, 3-Dihydro-1H-Indole-5, 6-Dione Tautomerization, no gene assigned.
- 2 dopaminochrome + O2 -> 2 H2O + 2 indole-5,6-quinone in the cytosol. Tyrosinase: 5, 6-Dihydroxyindole Oxygen Oxidoreductase (EC 1.14.18.1), encoded by TYR. PMID 24548101. Closed in the default model.
- leukoaminochrome + O2 -> H2O2 + 2,3-Dihydro-1H-Indole-5,6-Dione in the cytosol. Leukoaminochrome Autoxidation, no gene assigned. PMID 22966478.
- H+ + NADPH + 2,3-Dihydro-1H-Indole-5,6-Dione -> leukoaminochrome + NADP+ in the cytosol. Dt-Diaphorase: NADP Quinone Oxireductase, encoded by NQO1. PMID 22966478. Closed in the default model.
- H+ + NADH + 2,3-Dihydro-1H-Indole-5,6-Dione -> leukoaminochrome + NAD+ in the cytosol. Dt-Diaphorase: NAD Quinone Oxireductase, encoded by NQO1. PMID 22966478. Closed in the default model.
- GSH + 2,3-Dihydro-1H-Indole-5,6-Dione -> 4-S-Glutathionyl-5,6-Dihydroxyindoline in the cytosol. 2, 3-Dihydro-1H-Indole-5, 6-Dione Glutathione Conjugation (EC 2.5.1.18), encoded by GSTM2. PMID 24548101. Closed in the default model.

Subsystem: Tyrosine metabolism